iDT1294Photo (wasd-2025/PNSB): Carotenoid biosynthesis
Organism: an organism or community that the file does not name
22 reactions and 3 genes.
The model file names no subsystems; reactions are grouped by the subsystem or pathway that their identifiers have in BiGG, VMH, KEGG or MetaCyc, so a group may be only a fragment of its pathway.

- 2 Geranylgeranyl diphosphate → Prephytoene diphosphate + Diphosphate in the unknown. phytoene synthase (EC 2.5.1.32, 2.5.1.99), encoded by RPE_RS06645.
- Prephytoene diphosphate → Diphosphate + All-trans-Phytoene in the unknown. Prephytoene diphosphate geranylgeranyl-diphosphategeranylgeranyltransferase, encoded by RPE_RS06645.
- All-trans-Phytoene + 2 Plastoquinone → 2 Plastoquinol + 9,15,9-tricis-zeta-Carotene in the unknown. 15-cis-phytoene:plastoquinone oxidoreductase, encoded by RPE_RS06640.
- 9,15,9-tricis-zeta-Carotene → 9,9-dicis-zeta-Carotene in the unknown. 9,15,9-tricis-zeta-carotene cis-trans-isomerase, encoded by RPE_RS06640.
- 9,9-dicis-zeta-Carotene + 2 Plastoquinone → 2 Plastoquinol + 7,9,7,9-tetracis-Lycopene in the unknown. 7,9,9-tricis-neurosporene:quinone oxidoreductase, encoded by RPE_RS06640.
- 7,9,7,9-tetracis-Lycopene → Lycopene in the unknown. 7,9,7,9-tetracis-lycopene cis-trans-isomerase, encoded by RPE_RS06640.
- Lycopene ⇌ Gamma-Carotene in the unknown. Lycopene cyclase (EC 5.5.1.19), no gene assigned.
- Gamma-Carotene ⇌ Beta-Carotene in the unknown. Gamma carotene bcyclase (EC 5.5.1.19), no gene assigned.
- O2 + H+ + Beta-Carotene + Nicotinamide adenine dinucleotide phosphate - reduced → Beta-Cryptoxanthin + H2O + Nicotinamide adenine dinucleotide phosphate in the unknown. Beta-carotene hydroxylase, encoded by RPE_RS10675.
- O2 + Beta-Cryptoxanthin + H+ + Nicotinamide adenine dinucleotide phosphate - reduced → Zeaxanthin + H2O + Nicotinamide adenine dinucleotide phosphate in the unknown. Beta-carotene hydroxylase, encoded by RPE_RS10675.
- O2 + Zeaxanthin + H+ + Nicotinamide adenine dinucleotide phosphate - reduced → H2O + Nicotinamide adenine dinucleotide phosphate + Caloxanthin in the unknown. Zeaxanthin hydroxylase (caloxanthin forming), no gene assigned.
- O2 + H+ + Nicotinamide adenine dinucleotide phosphate - reduced + Caloxanthin → H2O + Nicotinamide adenine dinucleotide phosphate + Nostoxanthin in the unknown. Caloxanthin hydroxylase (nostoxanthin forming), no gene assigned.
- O2 + Beta-Carotene → H2O + Echinenone in the unknown. Beta-carotene ketolase (EC 1.13.99, 1.14.99), encoded by RPE_RS10675.
- All-trans-Phytoene + Nicotinamide adenine dinucleotide phosphate → H+ + Nicotinamide adenine dinucleotide phosphate - reduced + All-trans-Phytofluene in the unknown. Phytoene dehydrogenase, encoded by RPE_RS06640.
- Nicotinamide adenine dinucleotide phosphate + All-trans-Phytofluene → H+ + Nicotinamide adenine dinucleotide phosphate - reduced + Zeta-Carotene in the unknown. Phytofluene dehydrogenase, encoded by RPE_RS06640.
- O2 + H+ + Nicotinamide adenine dinucleotide phosphate - reduced + Zeta-Carotene → 2 H2O + Nicotinamide adenine dinucleotide phosphate + Neurosporene in the unknown. Zeta-carotene desaturase, encoded by RPE_RS06640.
- O2 + H+ + Nicotinamide adenine dinucleotide phosphate - reduced + Neurosporene → 2 H2O + Lycopene + Nicotinamide adenine dinucleotide phosphate in the unknown. Zeta-carotene desaturase(2), encoded by RPE_RS06640.
- Prephytoene diphosphate → Diphosphate + Phytoene in the unknown. Prephytoene diphosphate geranylgeranyl-diphosphategeranylgeranyltransferase, encoded by RPE_RS06645.
- Nicotinamide adenine dinucleotide phosphate + Phytoene → H+ + Nicotinamide adenine dinucleotide phosphate - reduced + All-trans-Phytofluene in the unknown. Phytoene dehydrogenase(2), encoded by RPE_RS06640.
- Nicotinamide adenine dinucleotide + All-trans-Phytofluene → Nicotinamide adenine dinucleotide - reduced + H+ + Zeta-Carotene in the unknown. Phytofluene dehydrogenase, encoded by RPE_RS06640.
- Nicotinamide adenine dinucleotide phosphate + All-trans-Phytofluene → H+ + Nicotinamide adenine dinucleotide phosphate - reduced + Zeta-Carotene in the unknown. Phytofluene dehydrogenase(2), encoded by RPE_RS06640.
- Nicotinamide adenine dinucleotide + Phytoene → Nicotinamide adenine dinucleotide - reduced + H+ + All-trans-Phytofluene in the unknown. Phytoene dehydrogenase, encoded by RPE_RS06640.